Organism: Saccharomyces cerevisiae
Category: Metabolite Pathway / Metabolic

## Description
The biosynthesis of cardiolipin (CL) begins in the endoplasmic reticulum. Glycerone phosphate interacts with an NADPH resulting in the release of NADP and glycerol 3-phosphate. Glycerol 3-phosphate reacts with glycerol-3-phosphate O-acyltransferase resulting in the release of 1-acyl-sn-glycerol 3-phosphate (lysophosphatidic acid or LysoPA). The resulting compound reacts with an acyl-CoA via lysophosphatidate acyltransferase, resulting in the release of a phosphatidic acid (PA or 1,2-diacyl-sn-glycerol 3-phosphate). Phosphatidic acid is transported to the mitochondrial outer membrane. Once in, it gets transported into the mitochondrial inner membrane. The phosphatidic acid reacts with cytidine triphosphate through a phosphatidate cytidyltransferase resulting in the release of a CDP-diacylglycerol (CDP-DG). The resulting compound reacts with a glycerol 3-phosphate through a CDP-diacylglycerol-glycerol-3-phosphate 3-phosphatidyltransferase resulting in the release of cytidine monophosphate and phosphatidylglycerophosphate (PGP). PGP reacts with phosphatidylglycerophosphatase GEP4 resulting in the release of phosphatidylglycerol (PG). PG reacts with a CDP-DG through a cardiolipin synthase resulting in the release of CL and cytidine monophosphate. Cardiolipin remodelling begins with the removal of an acyl chain to form 1-monolysocardiolipin (1-MLCL) via the lipase Cld1p. This is followed by the enzyme Taz1p transferring an acyl chain from a phospholipid (e.g. phosphatidylcholine) to reform cardiolipin.

## Proteins
Glycerol-3-phosphate O-acyltransferase 2 (GPT2, P36148); Glycerol-3-phosphate O-acyltransferase 1 (SCT1, P32784); acyl-CoA:lyso-phospholipid acyltransferase (ALE1, Q08548); Probable 1-acyl-sn-glycerol-3-phosphate acyltransferase (SLC1, P33333); Lipase 4 (TGL4, P36165); Lysophosphatidic acid:oleoyl-CoA acyltransferase 1 (LOA1, Q06508); Lipase 5 (TGL5, Q12043); CDP-diacylglycerol--glycerol-3-phosphate 3-phosphatidyltransferase (PGS1, P25578); Phosphatidate cytidylyltransferase, mitochondrial (TAM41, P53230); Phosphatidylglycerophosphatase GEP4, mitochondrial (GEP4, P38812); Protein UPS1, mitochondrial (UPS1, Q05776); Mitochondrial distribution and morphology protein 34 (MDM34, P53083); Phosphatidate cytidylyltransferase (CDS1, P38221); Mitochondrial distribution and morphology protein 35 (MDM35, O60200); Maintenance of mitochondrial morphology protein 1 (MMM1, P41800); Mitochondrial distribution and morphology protein 10 (MDM10, P18409); Mitochondrial distribution and morphology protein 12 (MDM12, Q92328); Cardiolipin synthase (CMP-forming) (CRD1, Q07560); lipase Cldp1 (CENPK1137D_3078, N1P9W4); transacylase Taz1p (CENPK1137D_1833, N1NWI7)

## Metabolites
(2E)-Hexadecenoyl-CoA; 1-MLCL(0:0/15:1(9Z)/15:1(9Z)/16:0); 1-palmitoylglycerol 3-phosphate; 2-MLCL(15:1(9Z)/15:1(9Z)/16:0/0:0); CDP-DG(15:1(9Z)/15:1(9Z)); CDP-DG(16:0/26:1(11Z)); CL(15:1(9Z)/15:1(9Z)/16:0/26:1(11Z)); Coenzyme A; Cytidine monophosphate; Cytidine triphosphate; Glycerol 3-phosphate; Glycerone phosphate; Hydrogen Ion; NADP; NADPH; PA(15:1(9Z)/15:1(9Z)); PG(15:1(9Z)/15:1(9Z)); PGP(15:1(9Z)/15:1(9Z)); Palmityl-CoA; Phosphate; Pyrophosphate; Water

## Reactions and transport
1. Hydrogen Ion + Glycerone phosphate + NADPH => NADP + Glycerol 3-phosphate
2. (2E)-Hexadecenoyl-CoA + Glycerol 3-phosphate => Coenzyme A + 1-palmitoylglycerol 3-phosphate; catalysed by Glycerol-3-phosphate O-acyltransferase (GPT2, SCT1)
3. Palmityl-CoA + 1-palmitoylglycerol 3-phosphate => Coenzyme A + PA(15:1(9Z)/15:1(9Z)); catalysed by oleoyl-CoA: lysophosphatidate acyltransferase (LOA1, ALE1, TGL4, SLC1, TGL5)
4. Transport: PA(15:1(9Z)/15:1(9Z)) [Mitochondrial Outer Membrane] => PA(15:1(9Z)/15:1(9Z)) [Inner Membrane]; transporter: Ups1/Mdm35p heterodimer (UPS1, MDM35)
5. Transport: PA(15:1(9Z)/15:1(9Z)) [Endoplasmic Reticulum] => PA(15:1(9Z)/15:1(9Z)) [Mitochondrial Outer Membrane]; transporter: ERMES COMPLEX (MMM1, MDM12, MDM10, MDM34)
6. Cytidine triphosphate + Hydrogen Ion + PA(15:1(9Z)/15:1(9Z)) => CDP-DG(15:1(9Z)/15:1(9Z)) + Pyrophosphate; catalysed by Phosphatidate cytidylyltransferase (CDS1, TAM41); EC 2.7.7.41
7. CDP-DG(15:1(9Z)/15:1(9Z)) + Glycerol 3-phosphate => PGP(15:1(9Z)/15:1(9Z)) + Cytidine monophosphate + Hydrogen Ion; catalysed by CDP-diacylglycerol--glycerol-3-phosphate 3-phosphatidyltransferase (PGS1); EC 2.7.8.5
8. PGP(15:1(9Z)/15:1(9Z)) + Water => PG(15:1(9Z)/15:1(9Z)) + Phosphate; catalysed by Phosphatidylglycerophosphatase GEP4, mitochondrial (GEP4); EC 3.1.3.27
9. CDP-DG(16:0/26:1(11Z)) + PG(15:1(9Z)/15:1(9Z)) => Cytidine monophosphate + CL(15:1(9Z)/15:1(9Z)/16:0/26:1(11Z)) + Hydrogen Ion; catalysed by Cardiolipin synthase (CMP-forming) (CRD1); EC 2.7.8.41
10. CL(15:1(9Z)/15:1(9Z)/16:0/26:1(11Z)) => CL(15:1(9Z)/15:1(9Z)/16:0/26:1(11Z)) (the change is not specified)
11. CL(15:1(9Z)/15:1(9Z)/16:0/26:1(11Z)) => 1-MLCL(0:0/15:1(9Z)/15:1(9Z)/16:0); catalysed by lipase Cldp1 (CENPK1137D_3078)
12. 1-MLCL(0:0/15:1(9Z)/15:1(9Z)/16:0) => 2-MLCL(15:1(9Z)/15:1(9Z)/16:0/0:0)
13. 2-MLCL(15:1(9Z)/15:1(9Z)/16:0/0:0) => 2-MLCL(15:1(9Z)/15:1(9Z)/16:0/0:0) (the change is not specified)
14. 2-MLCL(15:1(9Z)/15:1(9Z)/16:0/0:0) => CL(15:1(9Z)/15:1(9Z)/16:0/26:1(11Z)); catalysed by transacylase Taz1p (CENPK1137D_1833)

## References
PMID 8196651, PMID 7961476, PMID 15210723, PMID 7476212, PMID 8789261, PMID 9169874, PMID 11544256, PMID 8196765, PMID 24374639, PMID 7608137, PMID 1332308, PMID 8972579, PMID 8203164

Pathway: Cardiolipin Biosynthesis CL(15:1(9Z)/15:1(9Z)/16:0/26:1(11Z)) (SMP0011386, PW012244)